One subsystem of AGORA2 Escherichia coli MS 196 1, a genome-scale metabolic model of Escherichia coli MS 196 1, version 2.01: 6 reactions and 13 genes.

1. GTP:alpha-D-glucose-1-phosphate guanylyltransferase
   D-Glucose 1-phosphate + GTP + H+ -> GDP-glucose + Diphosphate  (cytosol)
   Genes: WP_000011603.1 or WP_000030749.1 or HMPREF9551_RS17525 or HMPREF9551_RS21750

2. CDP-3,6-dideoxy-D-glucose 2-epimerase
   CDP-3,6-dideoxy-D-glucose <-> CDP-3,6-dideoxy-D-mannose  (cytosol)
   Genes: HMPREF9551_RS03600 or HMPREF9551_RS21775

3. ADP:glucose-1-phosphate adenylyltransferase
   ADP + D-Glucose 1-phosphate + H+ <-> ADP alpha-D-glucoside(2-) + phosphate  (cytosol)
   Genes: WP_001090361.1

4. Glucose-1-Phosphate Thymidylyltransferase, EC 2.7.7.24
   dTTP + D-Glucose 1-phosphate + H+ -> dTDP-glucose(2-) + Diphosphate  (cytosol)
   Genes: HMPREF9551_RS03585 or HMPREF9551_RS11865

5. DTDPglucose 4, 6-Dehydratase, EC 4.2.1.46
   dTDP-glucose(2-) -> dTDP-4-dehydro-6-deoxy-alpha-D-glucose(2-) + H2O  (cytosol)
   Genes: HMPREF9551_RS03590 or WP_001226601.1

6. ATP:D-ribose-5-phosphate 1-phosphotransferase
   ATP + alpha-D-Ribose 5-phosphate <-> ADP + H+ + D-Ribose 1,5-bisphosphate  (cytosol)
   Genes: WP_000068077.1 or HMPREF9551_RS06715

Subsystem: Nucleotide sugar metabolism